AGORA2 Streptococcus sanguinis SK150: Flavonoid, isoflavonoid, and polyphenol metabolism
Organism: Streptococcus sanguinis SK150
15 reactions and 17 genes.

1. S-Adenosyl-L-methionine:zymosterol C-methyltransferase
   S-Adenosyl-L-methionine + zymosterol <-> S-Adenosyl-L-homocysteine + Fecosterol + proton  (cytosol)
   Genes: HMPREF9383_RS04420 or WP_002909822.1

2. S-Adenosyl-L-methionine: Cycloartenol Methyltransferase
   S-Adenosyl-L-methionine + Cycloartenol <-> 24-Methylenecycloartanol + S-Adenosyl-L-homocysteine + proton  (cytosol)
   Genes: HMPREF9383_RS04420 or WP_002909822.1

3. hydroxycinnamoyl-CoA:anthocyanidin 3,5-diglucoside 5-O-glucoside-6-O-hydroxycinnamoyltransferase
   Caffeoyl-CoA + Pelargonidin 3,5-di-beta-D-glucoside <-> Coenzyme A + proton + Pelargonidin 3-glucoside 5-caffeoylglucoside  (cytosol)
   Genes: HMPREF9383_RS06835

4. hydroxycinnamoyl-CoA:anthocyanidin 3,5-diglucoside 5-O-glucoside-6-O-hydroxycinnamoyltransferase
   Caffeoyl-CoA + Delphinidin 3,5-diglucoside <-> Coenzyme A + Delphinidin 3-glucoside 5-caffoyl-glucoside + proton  (cytosol)
   Genes: HMPREF9383_RS06835

5. hydroxycinnamoyl-CoA:anthocyanidin 3,5-diglucoside 5-O-glucoside-6-O-hydroxycinnamoyltransferase
   4-coumaroyl-CoA(4-) + Pelargonidin 3,5-di-beta-D-glucoside <-> Pelargonidin 3-O-beta-D-glucoside 5-O-(6-coumaroyl-beta-D-glucoside) + Coenzyme A  (cytosol)
   Genes: HMPREF9383_RS06835

6. hydroxycinnamoyl-CoA:anthocyanidin 3,5-diglucoside 5-O-glucoside-6-O-hydroxycinnamoyltransferase
   4-coumaroyl-CoA(4-) + Delphinidin 3,5-diglucoside <-> Delphinidin 3-O-beta-D-glucoside 5-O-(6-coumaroyl-beta-D-glucoside) + Coenzyme A  (cytosol)
   Genes: HMPREF9383_RS06835

7. hydroxycinnamoyl-CoA:anthocyanidin 3,5-diglucoside 5-O-glucoside-6-O-hydroxycinnamoyltransferase
   Caffeoyl-CoA + Cyanin <-> Cyanidin 3-glucoside 5-caffeoylglucoside + Coenzyme A + proton  (cytosol)
   Genes: HMPREF9383_RS06835

8. hydroxycinnamoyl-CoA:anthocyanidin 3,5-diglucoside 5-O-glucoside-6-O-hydroxycinnamoyltransferase
   4-coumaroyl-CoA(4-) + Cyanin <-> Cyanidin 3-O-beta-D-glucoside 5-O-(6-coumaroyl-beta-D-glucoside) + Coenzyme A  (cytosol)
   Genes: HMPREF9383_RS06835

9. (R)-mandelate:NAD+ 2-oxidoreductase
   Nicotinamide adenine dinucleotide + (R)-Mandelate <-> Benzoylformate + proton + Nicotinamide adenine dinucleotide - reduced  (cytosol)
   Genes: HMPREF9383_RS04900 or WP_032912451.1

10. (R)-(+)-Citronellal:NAD+ Oxidoreductase
   Water + Nicotinamide adenine dinucleotide + (R)-(+)-Citronellal <-> Citronellate + 2 proton + Nicotinamide adenine dinucleotide - reduced  (cytosol)
   Genes: WP_032912451.1 or HMPREF9383_RS04900

11. (S)-(-)-Citronellal:NAD+ Oxidoreductase
   Water + Nicotinamide adenine dinucleotide + (S)-3,7-Dimethyloct-6-enal <-> Citronellate + 2 proton + Nicotinamide adenine dinucleotide - reduced  (cytosol)
   Genes: HMPREF9383_RS04900 or WP_032912451.1

12. thiomorpholine-3-carboxylate:NADP+ 5,6-oxidoreductase
   Nicotinamide adenine dinucleotide phosphate + Thiomorpholine 3-carboxylate <-> 3,4-Dehydrothiomorpholine-3-carboxylate + proton + Nicotinamide adenine dinucleotide phosphate - reduced  (cytosol)
   Genes: WP_002909510.1 or WP_002895552.1 or DQM63_RS05515

13. thiomorpholine-3-carboxylate:NAD+ 5,6-oxidoreductase
   Nicotinamide adenine dinucleotide + Thiomorpholine 3-carboxylate <-> 3,4-Dehydrothiomorpholine-3-carboxylate + proton + Nicotinamide adenine dinucleotide - reduced  (cytosol)
   Genes: WP_002895552.1 or WP_002909510.1 or DQM63_RS05515

14. violaxanthin-neoxanthin isomerase (epoxide-opening)
   Violaxanthin <-> Neoxanthin  (cytosol)
   Genes: WP_002908734.1 or WP_002908733.1 or WP_002910606.1 or WP_002909330.1 or WP_002908236.1 or HMPREF9383_RS02525 or WP_002896114.1 or WP_002908593.1 or WP_032912638.1

15. violaxanthin-neoxanthin isomerase (epoxide-opening)
   9-cis-Neoxanthin <-> 9-cis-Violaxanthin  (cytosol)
   Genes: WP_002908593.1 or WP_032912638.1 or WP_002896114.1 or WP_002908733.1 or WP_002910606.1 or WP_002908734.1 or WP_002908236.1 or WP_002909330.1 or HMPREF9383_RS02525